Beta oxidation of branched-chain fatty acids (mitochondrial) in Homo sapiens
Subsystem of Generic genome-scale metabolic model of Homo sapiens (QuantitativeBiology/ai-hackathon-humangem), a genome-scale metabolic model of Homo sapiens. It holds 13 reactions and 9 genes.

1. medium-chain acyl-CoA dehydrogenase (4(R),8-dimethyl-nonanoyl-CoA) (MAR03522), EC 1.3.8.7, 1.3.8.8
   4(R),8-dimethyl-nonanoyl-CoA + FAD → 4(R),8-dimethyl-trans-2-nonenoyl-CoA + FADH2  (mitochondria)
   Genes: ACADL or ACADM
   Evidence: PMID 10407780, 9819701, 9469587, 10407780, 9819701, 9469587

2. enoyl-CoA hydratase (4(R),8-dimethyl-trans-2-nonenoyl-CoA) (MAR03523), EC 4.2.1.17
   4(R),8-dimethyl-trans-2-nonenoyl-CoA + H2O → 3(S)-hydroxy-4(R),8-dimethyl-nonanoyl-CoA  (mitochondria)
   Genes: HADHA or ECHS1
   Evidence: PMID 10407780, 9819701, 9469587, 10407780, 9819701, 9469587

3. 3-hydroxyacyl-CoA dehydrogenase (3(S)-hydroxy-4(R),8-dimethyl-nonanoyl-CoA) (MAR03524), EC 1.1.1.35, 1.1.1.211
   3(S)-hydroxy-4(R),8-dimethyl-nonanoyl-CoA + NAD+ → 3-oxo-4(R),8-dimethyl-nonanoyl-CoA + H+ + NADH  (mitochondria)
   Genes: HSD17B10 and HADHA and HADH
   Evidence: PMID 10407780, 9819701, 9469587, 10407780, 9819701, 9469587

4. acetyl-CoA C-acyltransferase (3-oxo-4(R),8-dimethyl-nonanoyl-CoA) (MAR03525), EC 2.3.1.16, 1.1.1.211
   3-oxo-4(R),8-dimethyl-nonanoyl-CoA + CoA → 2(R),6-dimethyl-heptanoyl-CoA + acetyl-CoA  (mitochondria)
   Genes: HADHA and HADHB and ACAA2
   Evidence: PMID 10407780, 9819701, 9469587, 10407780, 9819701, 9469587

5. alpha-methylacyl-CoA racemase (2(R),6-dimethyl-heptanoyl-CoA) (MAR03526), EC 5.1.99.4
   2(R),6-dimethyl-heptanoyl-CoA → 2(S),6-dimethyl-heptanoyl-CoA  (mitochondria)
   Genes: AMACR
   Evidence: PMID 10407780, 9819701, 9469587, 10407780, 9819701, 9469587

6. medium-chain acyl-CoA dehydrogenase (2(S),6-dimethyl-heptanoyl-CoA) (MAR03527), EC 1.3.8.7, 1.3.8.8
   2(S),6-dimethyl-heptanoyl-CoA + FAD → 2,6-dimethyl-trans-2-heptenoyl-CoA + FADH2  (mitochondria)
   Genes: ACADL or ACADM
   Evidence: PMID 10407780, 9819701, 9469587, 9819701, 9469587, 10407780

7. enoyl-CoA hydratase (2,6-dimethyl-trans-2-heptenoyl-CoA) (MAR03528), EC 4.2.1.17
   2,6-dimethyl-trans-2-heptenoyl-CoA + H2O → 3(S)-hydroxy-2(S),6-dimethyl-heptanoyl-CoA  (mitochondria)
   Genes: HADHA or ECHS1
   Evidence: PMID 9469587, 10407780, 9819701, 9469587, 10407780, 9819701

8. 3-hydroxyacyl-CoA dehydrogenase (3(S)-hydroxy-2(S),6-dimethyl-heptanoyl-CoA) (MAR03529), EC 1.1.1.35, 1.1.1.211
   3(S)-hydroxy-2(S),6-dimethyl-heptanoyl-CoA + NAD+ → 3-oxo-(2S)-methylisocapryloyl-CoA + H+ + NADH  (mitochondria)
   Genes: HSD17B10 and HADHA and HADH
   Evidence: PMID 10407780, 9819701, 9469587, 10407780, 9819701, 9469587

9. acetyl-CoA C-acyltransferase (3-oxo-(2S)-methylisocapryloyl-CoA) (MAR03530), EC 2.3.1.16, 1.1.1.211
   3-oxo-(2S)-methylisocapryloyl-CoA + CoA → 4-methyl-pentanoyl-CoA + propanoyl-CoA  (mitochondria)
   Genes: HADHA and HADHB and ACAA2
   Evidence: PMID 10407780, 9819701, 9469587, 10407780, 9819701, 9469587

10. medium-chain acyl-CoA dehydrogenase (4-methyl-pentanoyl-CoA) (MAR03531), EC 1.3.8.7, 1.3.8.8
   4-methyl-pentanoyl-CoA + FAD → 4-methyl-trans-2-pentenoyl-CoA + FADH2  (mitochondria)
   Genes: ACADL or ACADM
   Evidence: PMID 9469587, 9819701, 9819701, 10407780, 10407780, 9469587

11. enoyl-CoA hydratase, short chain (4-methyl-trans-2-pentenoyl-CoA) (MAR03532), EC 4.2.1.17
   4-methyl-trans-2-pentenoyl-CoA + H2O → 3(S)-hydroxy-4-methyl-pentanoyl-CoA  (mitochondria)
   Genes: ECHS1
   Evidence: PMID 10407780, 9819701, 9469587, 10407780, 9819701, 9469587

12. 3-hydroxyacyl-CoA dehydrogenase (3(S)-hydroxy-4-methyl-pentanoyl-CoA) (MAR03533), EC 1.1.1.35, 1.1.1.211
   3(S)-hydroxy-4-methyl-pentanoyl-CoA + NAD+ → 3-oxo-4-methyl-pentanoyl-CoA + H+ + NADH  (mitochondria)
   Genes: HSD17B10 and HADHA and HADH
   Evidence: PMID 10407780, 9819701, 9469587, 10407780, 9819701, 9469587

13. acetyl-CoA C-acyltransferase (3-oxo-4-methyl-pentanoyl-CoA) (MAR03534), EC 2.3.1.16, 1.1.1.211
   3-oxo-4-methyl-pentanoyl-CoA + CoA → acetyl-CoA + isobutyryl-CoA  (mitochondria)
   Genes: HADHA and HADHB and ACAA2
   Evidence: PMID 10407780, 9819701, 9469587, 10407780, 9819701, 9469587

Genes: ACADL, ACADM, HADHA, ECHS1, HSD17B10, HADH, HADHB, ACAA2, AMACR